One subsystem of MIT1002_union_SEED_model (C-CoMP-STC/GEM-mit1002), a genome-scale metabolic model of Alteromonas macleodii: 8 reactions and 2 genes.
The model file names no subsystems; reactions are grouped by the subsystem or pathway that their identifiers have in BiGG, VMH, KEGG or MetaCyc, so a group may be only a fragment of its pathway.

1. homomethionine:2-oxo-acid aminotransferase, EC 2.6.1.-
   H+ + L-Amino acid + 2-Oxo-5-methylthiopentanoic acid ⇌ 2-Oxo acid + Homomethionine  (cytosol_0)
   Genes: MIT1002_00377

2. dihomomethionine:2-oxo-acid aminotransferase, EC 2.6.1.-
   H+ + L-Amino acid + 2-Oxo-6-methylthiohexanoic acid ⇌ 2-Oxo acid + Dihomomethionine  (cytosol_0)
   Genes: MIT1002_00377

3. 2-(3'-methylthio)propylmalate hydroxymutase, EC 5.4.4.-
   2-(3'-Methylthio)propylmalate ⇌ 3-(3'-Methylthio)propylmalate  (cytosol_0)
   Genes: MIT1002_00947

4. 2-(2'-methylthio)ethylmalate hydroxymutase, EC 5.4.4.-
   2-(2'-Methylthio)ethylmalate ⇌ 3-(2'-Methylthio)ethylmalate  (cytosol_0)
   Genes: MIT1002_00947

5. 2-(3'-methylthio)heptylmalate hydroxymutase, EC 5.4.4.-
   2-(7'-Methylthio)heptylmalate ⇌ 3-(7'-Methylthio)heptylmalate  (cytosol_0)
   Genes: MIT1002_00947

6. 2-(3'-methylthio)butylmalate hydroxymutase, EC 5.4.4.-
   2-(4'-Methylthio)butylmalate ⇌ 3-(4'-Methylthio)butylmalate  (cytosol_0)
   Genes: MIT1002_00947

7. 2-(3'-methylthio)pentylmalate hydroxymutase, EC 5.4.4.-
   2-(5'-Methylthio)pentylmalate ⇌ 3-(5'-Methylthio)pentylmalate  (cytosol_0)
   Genes: MIT1002_00947

8. 2-(3'-methylthio)hexylmalate hydroxymutase, EC 5.4.4.-
   2-(6'-Methylthio)hexylmalate ⇌ 3-(6'-Methylthio)hexylmalate  (cytosol_0)
   Genes: MIT1002_00947

Subsystem: Glucosinolate biosynthesis